# Cardiolipin Biosynthesis CL(18:2(9Z,12Z)/18:2(9Z,12Z)/20:3(11Z,14Z,17Z)/20:5(5Z,8Z,11Z,14Z,17Z)) (SMP0657630)

Organism: Rattus norvegicus
Category: Metabolite Pathway / Metabolic

## Description
Cardiolipin (CL) is an important component of the inner mitochondrial membrane where it constitutes about 20% of the total lipid composition. It is essential for the optimal function of numerous enzymes that are involved in mitochondrial energy metabolism (Wikipedia). Cardiolipin biosynthesis occurs mainly in the mitochondria, but there also exists an alternative synthesis route for CDP-diacylglycerol that takes place in the endoplasmic reticulum. This second route may supplement this pathway. All membrane-localized enzymes are coloured dark green in the image. First, dihydroxyacetone phosphate (or glycerone phosphate) from glycolysis is used by the cytosolic enzyme glycerol-3-phosphate dehydrogenase [NAD(+)] to synthesize sn-glycerol 3-phosphate. Second, the mitochondrial outer membrane enzyme glycerol-3-phosphate acyltransferase esterifies an acyl-group to the sn-1 position of sn-glycerol 3-phosphate to form 1-acyl-sn-glycerol 3-phosphate (lysophosphatidic acid or LPA). Third, the enzyme 1-acyl-sn-glycerol-3-phosphate acyltransferase converts LPA into phosphatidic acid (PA or 1,2-diacyl-sn-glycerol 3-phosphate) by esterifying an acyl-group to the sn-2 position of the glycerol backbone. PA is then transferred to the inner mitochondrial membrane to continue cardiolipin synthesis. Fourth, magnesium-dependent phosphatidate cytidylyltransferase catalyzes the conversion of PA into CDP-diacylglycerol. Fifth, CDP-diacylglycerol--glycerol-3-phosphate 3-phosphatidyltransferase synthesizes phosphatidylglycerophosphate (PGP). Sixth, phosphatidylglycerophosphatase and protein-tyrosine phosphatase dephosphorylates PGP to form phosphatidylglycerol (PG). Last, cardiolipin synthase catalyzes the synthesis of cardiolipin by transferring a phosphatidyl group from a second CDP-diacylglycerol to PG. It requires a divalent metal cation cofactor.

## References
PMID 15057822, PMID 22673903, PMID 15489334, PMID 15632090